Riboflavin metabolism in Parachlamydia acanthamoebae (strain UV7)
Subsystem of Path2Models BMID000000141806, a genome-scale metabolic model of Parachlamydia acanthamoebae (strain UV7). It holds 9 reactions and 5 genes.
The model assigns no subsystems; reactions are grouped by the KEGG pathway of their KEGG reaction, so a group may be only a fragment of its pathway. Arrows are two-way because the pipeline did not curate directions.

- H(+) + ATP + flavin mononucleotide ⇌ diphosphate(3-) + FAD in the intracellular. ATP:FMN adenylyltransferase (EC 2.7.7.2), encoded by PUV_19540. KEGG R00161.
- 3 H2O + GTP ⇌ 2 H(+) + diphosphate(3-) + formate + 2,5-diamino-4-hydroxy-6-(5-phosphonatoribosylamino)pyrimidine(3-) in the intracellular. GTP 7,8-8,9-dihydrolase (diphosphate-forming) (EC 3.5.4.25), encoded by PUV_14140. KEGG R00425.
- H(+) + H2O + 2,5-diamino-4-hydroxy-6-(5-phosphonatoribosylamino)pyrimidine(3-) ⇌ NH4(+) + 5-amino-6-(5-phospho-D-ribosylamino)uracil in the intracellular. 2,5-Diamino-6-hydroxy-4-(5-phosphoribosylamino)-pyrimidine 2-aminohydrolase (EC 3.5.4.26), encoded by PUV_14590. KEGG R03459.
- H(+) + 5-amino-6-(5-phospho-D-ribosylamino)uracil + NADPH ⇌ 5-amino-6-(5-phospho-D-ribitylamino)uracil + NADP(+) in the intracellular. 5-amino-6-(5-phosphoribitylamino)uracil:NADP+ 1'-oxidoreductase (EC 1.1.1.193), encoded by PUV_14590. KEGG R03458.
- H(+) + 1-deoxy-L-glycero-tetrulose 4-phosphate + formate ⇌ D-ribulose 5-phosphate(2-) in the intracellular. D-ribulose 5-phosphate formate-lyase (L-3,4-dihydroxybutan-2-one 4-phosphate-forming) (EC 4.1.99.12), encoded by PUV_14140. KEGG R07281.
- H(+) + flavin mononucleotide + ADP ⇌ riboflavin + ATP in the intracellular. ATP:riboflavin 5'-phosphotransferase (EC 2.7.1.26), encoded by PUV_19540. KEGG R00549.
- H(+) + riboflavin + 5-amino-6-(D-ribitylamino)uracil ⇌ H(+) + 2 6,7-dimethyl-8-(1-D-ribityl)lumazine in the intracellular. 6,7-Dimethyl-8-(1-D-ribityl)lumazine:6,7-dimethyl-8-(1-D-ribityl)lumazine 2,3-butanediyltransferase (EC 2.5.1.9), encoded by PUV_14130. KEGG R00066.
- H(+) + 6,7-dimethyl-8-(1-D-ribityl)lumazine + 2 H2O + phosphate ⇌ H(+) + 1-deoxy-L-glycero-tetrulose 4-phosphate + 5-amino-6-(D-ribitylamino)uracil in the intracellular. 5-amino-6-(D-ribitylamino)uracil butanedionetransferase (EC 2.5.1.78, 2.5.1.9), encoded by PUV_14150. KEGG R04457.
- H(+) + CDP + flavin mononucleotide ⇌ riboflavin + CTP(3-) in the intracellular. CTP:riboflavin 5'-phosphotransferase (EC 2.7.1.161), encoded by PUV_19540. KEGG R08574.

Genes: PUV_14140, PUV_19540, PUV_14590, PUV_14150, PUV_14130